Bdivergens1802A (maureencarey/paradigm): Valine, leucine and isoleucine degradation
Organism: an organism or community that the file does not name
4 reactions and 5 genes.
The model file names no subsystems; reactions are grouped by the subsystem or pathway that their identifiers have in BiGG, VMH, KEGG or MetaCyc, so a group may be only a fragment of its pathway.

- 2-Methyl-3-acetoacetyl-CoA + Coenzyme A → Acetyl-CoA + Propanoyl-CoA in the cytosol. 2-Methylacetyl-CoA thiolase (EC 2.3.1.16, 2.3.1.9), encoded by Bdiv_003460-t42_1-p1. Rhea 30722, 30719; KEGG R00927; MetaNetX MNXR95195.
- 4-Methyl-2-oxopentanoate + Coenzyme A + Nicotinamide adenine dinucleotide → CO2 + Isovaleryl-CoA + Nicotinamide adenine dinucleotide - reduced in the cytosol. 2-oxoisovalerate dehydrogenase (acylating; 4-methyl-2-oxopentaoate) (EC 1.2.1.25), encoded by (Bdiv_005780c-t42_1-p1 and Bdiv_020830c-t42_1-p1 and Bdiv_031210-t42_1-p1 and Bdiv_033400-t42_1-p1) or (Bdiv_005780c-t42_1-p1 and Bdiv_020830c-t42_1-p1 and Bdiv_031210-t42_1-p1) or (Bdiv_020830c-t42_1-p1 and Bdiv_031210-t42_1-p1 and Bdiv_033400-t42_1-p1) or Bdiv_020830c-t42_1-p1. Rhea 25177, 25178; KEGG R01651; MetaNetX MNXR102172.
- 3-Methyl-2-oxobutanoate + Coenzyme A + Nicotinamide adenine dinucleotide → CO2 + Isobutyryl-CoA + Nicotinamide adenine dinucleotide - reduced in the cytosol. 2-oxoisovalerate dehydrogenase (acylating; 3-methyl-2-oxobutanoate) (EC 1.2.1.25), encoded by (Bdiv_005780c-t42_1-p1 and Bdiv_020830c-t42_1-p1 and Bdiv_031210-t42_1-p1 and Bdiv_033400-t42_1-p1) or (Bdiv_005780c-t42_1-p1 and Bdiv_020830c-t42_1-p1 and Bdiv_031210-t42_1-p1) or (Bdiv_020830c-t42_1-p1 and Bdiv_031210-t42_1-p1 and Bdiv_033400-t42_1-p1) or Bdiv_020830c-t42_1-p1. Rhea 14000, 13999; KEGG R01210; MetaNetX MNXR102173.
- (S)-3-Methyl-2-oxopentanoate + Coenzyme A + Nicotinamide adenine dinucleotide → 2-Methylbutanoyl-CoA + CO2 + Nicotinamide adenine dinucleotide - reduced in the cytosol. 2-oxoisovalerate dehydrogenase (acylating; 3-methyl-2-oxopentanoate) (EC 1.2.1.25), encoded by (Bdiv_005780c-t42_1-p1 and Bdiv_020830c-t42_1-p1 and Bdiv_031210-t42_1-p1 and Bdiv_033400-t42_1-p1) or (Bdiv_005780c-t42_1-p1 and Bdiv_020830c-t42_1-p1 and Bdiv_031210-t42_1-p1) or (Bdiv_020830c-t42_1-p1 and Bdiv_031210-t42_1-p1 and Bdiv_033400-t42_1-p1) or Bdiv_020830c-t42_1-p1. Rhea 30910, 30907; MetaNetX MNXR102174.

Genes: Bdiv_003460-t42_1-p1, Bdiv_005780c-t42_1-p1, Bdiv_020830c-t42_1-p1, Bdiv_031210-t42_1-p1, Bdiv_033400-t42_1-p1